AGORA2 Escherichia coli EC1845: ROS detoxification
Organism: Escherichia coli EC1845
3 reactions and 12 genes.

reaction | equation | compartment | EC | gene rule | PMID
Superoxide Dismutase | 2 H+ + 2 superoxide → Hydrogen peroxide + O2 | cytosol | 1.15.1.1 | ECEC1845_RS02930 or (WP_000007283.1 or ECEC1845_RS14990) or (ECEC1845_RS19690 or ECEC1845_RS15035) or WP_001297064.1 or WP_001296937.1 | -
hydrogen peroxide reductase (thioredoxin) | Hydrogen peroxide + Reduced thioredoxin → 2 H2O + Oxidized thioredoxin | cytosol | 1.11.1.7 | ECEC1845_RS03555 | -
Hydrogen-Peroxide:Hydrogen-Peroxide Oxidoreductase Ec:1.11.1.6 | 2 Hydrogen peroxide → 2 H2O + O2 | cytosol | 1.11.1.6 | (ECEC1845_RS14615 or ECEC1845_RS02735 or ECEC1845_RS23675 or WP_000488340.1) or (ECEC1845_RS02735 or ECEC1845_RS14615 or WP_000488340.1 or ECEC1845_RS23675) | -